Phosphatidylcholine Biosynthesis PC(14:0/20:5(5Z,8Z,11Z,14Z,17Z)) (SMP0069999, PW071015)

Organism: Mus musculus
Category: Metabolic
Propagated by homology from PW015106

Summary:
Phosphatidylcholines (PC) are a class of phospholipids that incorporate a phosphocholine headgroup into a diacylglycerol backbone. They are the most abundant phospholipid in eukaryotic cell membranes and has both structural and signalling roles. In eukaryotes, there exist two phosphatidylcholine biosynthesis pathways: the Kennedy pathway and the methylation pathway. The Kennedy pathway begins with the direct phosphorylation of free choline into phosphocholine followed by conversion into CDP-choline and subsequently phosphatidylcholine. It is the major synthesis route in animals. The methylation pathway involves the 3 successive methylations of phosphatidylethanolamine to form phosphatidylcholine. The first reaction of the Kennedy pathway involves the cytosol-localized enzyme choline/ethanolamine kinase catalyzing the conversion of choline into phosphocholine. Second, choline-phosphate cytidylyltransferase, localized to the endoplasmic reticulum membrane, catalyzes the conversion of phosphocholine to CDP-choline. Last, choline/ethanolaminephosphotransferase catalyzes phosphatidylcholine biosynthesis from CDP-choline. It requires either magnesium or manganese ions as cofactors. A parallel Kennedy pathway forms phosphatidylethanolamine from ethanolamine - the only difference being a different enzyme, ethanolamine-phosphate cytidylyltransferase, catalyzing the second step. Phosphatidylethanolamine is also synthesized from phosphatidylserine in the mitochondrial membrane by phosphatidylserine decarboxylase. Phosphatidylethanolamine funnels into the methylation pathway in which phosphatidylethanolamine N-methyltransferase (PEMT) then catalyzes three sequential N-methylation steps to convert phosphatidylethanolamine to phosphatidylcholine. PEMT uses S-adenosyl-L-methionine as a methyl donor.

Reactions and transport:
1. PS(14:0/20:5(5Z,8Z,11Z,14Z,17Z)) => Carbon dioxide + PE(14:0/20:5(5Z,8Z,11Z,14Z,17Z)); catalysed by Phosphatidylserine decarboxylase proenzyme, mitochondrial (Pisd)
2. Transport: PE(14:0/20:5(5Z,8Z,11Z,14Z,17Z)) [Mitochondrial Inner Membrane] => PE(14:0/20:5(5Z,8Z,11Z,14Z,17Z)) [Mitochondrial membrane]
3. Transport: PE(14:0/20:5(5Z,8Z,11Z,14Z,17Z)) [Endoplasmic Reticulum Membrane] => PE(14:0/20:5(5Z,8Z,11Z,14Z,17Z)) [Mitochondrial membrane]
4. PE(14:0/20:5(5Z,8Z,11Z,14Z,17Z)) + S-Adenosylmethionine => S-Adenosylhomocysteine + PE-NMe(14:0/20:5(5Z,8Z,11Z,14Z,17Z)); catalysed by Phosphatidylethanolamine N-methyltransferase (Pemt)
5. PE-NMe(14:0/20:5(5Z,8Z,11Z,14Z,17Z)) + S-Adenosylmethionine => PE-NMe2(14:0/20:5(5Z,8Z,11Z,14Z,17Z)) + S-Adenosylhomocysteine; catalysed by Phosphatidylethanolamine N-methyltransferase (Pemt); EC 2.1.1.71
6. PE-NMe2(14:0/20:5(5Z,8Z,11Z,14Z,17Z)) + S-Adenosylmethionine => S-Adenosylhomocysteine + PC(14:0/20:5(5Z,8Z,11Z,14Z,17Z)); catalysed by Phosphatidylethanolamine N-methyltransferase (Pemt); EC 2.1.1.71
7. Transport: PC(14:0/20:5(5Z,8Z,11Z,14Z,17Z)) [Endoplasmic Reticulum Membrane] => PC(14:0/20:5(5Z,8Z,11Z,14Z,17Z)) [Mitochondrial membrane]
8. Ethanolamine + Adenosine triphosphate => Adenosine diphosphate + Hydrogen Ion + O-Phosphoethanolamine; catalysed by Choline kinase alpha (Chka); EC 2.7.1.82
9. Cytidine triphosphate + O-Phosphoethanolamine => CDP-Ethanolamine + Pyrophosphate; catalysed by Ethanolamine-phosphate cytidylyltransferase (Pcyt2); EC 2.7.7.14
10. CDP-Ethanolamine + DG(14:0/20:5(5Z,8Z,11Z,14Z,17Z)/0:0) => Cytidine monophosphate + PE(14:0/20:5(5Z,8Z,11Z,14Z,17Z)); catalysed by Choline/ethanolaminephosphotransferase 1 (Cept1)
11. Choline + Adenosine triphosphate => Adenosine diphosphate + Phosphorylcholine; catalysed by Choline kinase alpha (Chka)
12. Cytidine triphosphate + Phosphorylcholine => CDP-Choline + Pyrophosphate; catalysed by Choline-phosphate cytidylyltransferase A (Pcyt1a); EC 2.7.7.15
13. DG(14:0/20:5(5Z,8Z,11Z,14Z,17Z)/0:0) + CDP-Choline => Cytidine monophosphate + Hydrogen Ion + PC(14:0/20:5(5Z,8Z,11Z,14Z,17Z)); catalysed by Choline/ethanolaminephosphotransferase 1 (Cept1)

Proteins:
Choline-phosphate cytidylyltransferase A (Pcyt1a, P49586); Ethanolamine-phosphate cytidylyltransferase (Pcyt2, Q922E4); Choline kinase alpha (Chka, O54804); Choline/ethanolaminephosphotransferase 1 (Cept1, Q8BGS7); Phosphatidylethanolamine N-methyltransferase (Pemt, Q61907); Phosphatidylserine decarboxylase proenzyme, mitochondrial (Pisd, Q8BSF4)

Metabolites:
Adenosine diphosphate; Adenosine triphosphate; CDP-Choline; CDP-Ethanolamine; Carbon dioxide; Choline; Cytidine monophosphate; Cytidine triphosphate; DG(14:0/20:5(5Z,8Z,11Z,14Z,17Z)/0:0); Ethanolamine; Hydrogen Ion; O-Phosphoethanolamine; PC(14:0/20:5(5Z,8Z,11Z,14Z,17Z)); PE(14:0/20:5(5Z,8Z,11Z,14Z,17Z)); PE-NMe(14:0/20:5(5Z,8Z,11Z,14Z,17Z)); PE-NMe2(14:0/20:5(5Z,8Z,11Z,14Z,17Z)); PS(14:0/20:5(5Z,8Z,11Z,14Z,17Z)); Phosphorylcholine; Pyrophosphate; S-Adenosylhomocysteine; S-Adenosylmethionine